Fatty acid oxidation in Staphylococcus aureus M1016
Subsystem of AGORA2 Staphylococcus aureus M1016, a genome-scale metabolic model of Staphylococcus aureus M1016, version 2.01. It holds 9 reactions and 8 genes.

- Acetyl-CoA + Butanoyl-CoA ⇌ 3-Oxohexanoyl-CoA + CoA in the cytosol. acetyl-CoA C-acyltransferase (butanoyl-CoA) (r) (EC 2.3.1.16), encoded by (U57_RS16330 or U57_RS16935 or U57_RS04585) or (U57_RS04585 or U57_RS16935).
- Acetyl-CoA + Hexanoyl-CoA (n-C6:0CoA) ⇌ 3-Oxooctanoyl-CoA + CoA in the cytosol. acetyl-CoA C-acyltransferase (hexanoyl-CoA) (r) (EC 2.3.1.16), encoded by U57_RS16935 or U57_RS16330 or U57_RS04585.
- Acetyl-CoA + Octanoyl-CoA (n-C8:0CoA) ⇌ 3-Oxodecanoyl-CoA + CoA in the cytosol. acetyl-CoA C-acyltransferase (octanoyl-CoA) (r) (EC 2.3.1.16), encoded by U57_RS04585 or U57_RS16330 or U57_RS16935.
- Acetyl-CoA + Decanoyl-CoA (n-C10:0CoA) ⇌ 3-Oxododecanoyl-CoA + CoA in the cytosol. acetyl-CoA C-acyltransferase (decanoyl-CoA) (r) (EC 2.3.1.16), encoded by U57_RS04585 or U57_RS16935 or U57_RS16330.
- Acetyl-CoA + Dodecanoyl-CoA (n-C12:0CoA) ⇌ 3-Oxotetradecanoyl-CoA + CoA in the cytosol. acetyl-CoA C-acyltransferase (dodecanoyl-CoA) (r) (EC 2.3.1.16), encoded by U57_RS16330 or U57_RS16935 or U57_RS04585.
- Acetyl-CoA + Tetradecanoyl-CoA (n-C14:0CoA) ⇌ 3-oxopalmitoyl-CoA(4-) + CoA in the cytosol. acetyl-CoA C-acyltransferase (tetradecanoyl-CoA) (r) (EC 2.3.1.16), encoded by U57_RS16330 or U57_RS16935 or U57_RS04585.
- Acetyl-CoA + ATP + Bicarbonate → ADP + H+ + Malonyl-CoA + phosphate in the cytosol. Acetyl Coenzyme A Carboxylase (EC 6.4.1.2), encoded by U57_RS09720 or U57_RS09725.
- acyl carrier protein + Malonyl-CoA ⇌ CoA + Malonyl-[acyl-carrier protein] in the cytosol. Malonyl Coenzyme A-Acp Transacylase (EC 2.3.1.85), encoded by U57_RS07870.
- acyl carrier protein + Acetyl-CoA ⇌ Acetyl-ACP + CoA in the cytosol. Acetyl Coenzyme A Acp Transacylase (EC 2.3.1.38), encoded by U57_RS06660 and U57_RS06655.